Pathway: Fructose and mannose metabolism - Paenibacillus sp. YPG26
KEGG pathway payg00051
Organism: Paenibacillus sp. YPG26 (Prokaryotes > Bacteria > Bacilli > Paenibacillus)
The steps and any description are KEGG's general ones. This genome's genes are matched to them by orthology.
Only part of this genome's gene assignments is listed here.
Class: Metabolism > Carbohydrate metabolism

[Reactions]
- D-Fructose 6-phosphate => D-Fructose 1,6-bisphosphate. ATP + D-Fructose 6-phosphate <=> ADP + D-Fructose 1,6-bisphosphate (R00756, EC 2.7.1.11). Catalysed by 6-phosphofructokinase 1: pfkA (LDO05_13010).
- D-Fructose 1,6-bisphosphate <=> D-Glyceraldehyde 3-phosphate. D-Fructose 1,6-bisphosphate <=> Glycerone phosphate + D-Glyceraldehyde 3-phosphate (R01068, EC 4.1.2.13). Catalysed by fructose-bisphosphate aldolase, class II: fba (LDO05_00845).
- D-Glyceraldehyde 3-phosphate <=> Glycerone phosphate (R01015, EC 5.3.1.1). Catalysed by triosephosphate isomerase (TIM): tpiA (LDO05_01230).
- D-Fructose 1-phosphate <=> Glycerone phosphate + D-Glyceraldehyde (R02568, EC 4.1.2.13). Catalysed by fructose-bisphosphate aldolase, class II: fba.
- D-Fructose 1-phosphate => D-Fructose 1,6-bisphosphate. ATP + D-Fructose 1-phosphate <=> ADP + D-Fructose 1,6-bisphosphate (R13203, EC 2.7.1.56). Catalysed by 1-phosphofructokinase: pfkB (LDO05_12680).
- 1,4-beta-D-Mannan => D-Mannose. 1,4-beta-D-Mannan + (n-1) H2O <=> n D-Mannose (R01332, EC 3.2.1.78). Catalysed by mannan endo-1,4-beta-mannosidase: LDO05_10245.
